# Cardiolipin Biosynthesis CL(i-15:0/16:0/20:0/a-25:0) (PW321592)

Organism: Mus musculus
Category: Metabolic
Propagated by homology from PW237730

## Summary
Cardiolipin (CL) is an important component of the inner mitochondrial membrane where it constitutes about 20% of the total lipid composition. It is essential for the optimal function of numerous enzymes that are involved in mitochondrial energy metabolism (Wikipedia). Cardiolipin biosynthesis occurs mainly in the mitochondria, but there also exists an alternative synthesis route for CDP-diacylglycerol that takes place in the endoplasmic reticulum. This second route may supplement this pathway. All membrane-localized enzymes are coloured dark green in the image. First, dihydroxyacetone phosphate (or glycerone phosphate) from glycolysis is used by the cytosolic enzyme glycerol-3-phosphate dehydrogenase [NAD(+)] to synthesize sn-glycerol 3-phosphate. Second, the mitochondrial outer membrane enzyme glycerol-3-phosphate acyltransferase esterifies an acyl-group to the sn-1 position of sn-glycerol 3-phosphate to form 1-acyl-sn-glycerol 3-phosphate (lysophosphatidic acid or LPA). Third, the enzyme 1-acyl-sn-glycerol-3-phosphate acyltransferase converts LPA into phosphatidic acid (PA or 1,2-diacyl-sn-glycerol 3-phosphate) by esterifying an acyl-group to the sn-2 position of the glycerol backbone. PA is then transferred to the inner mitochondrial membrane to continue cardiolipin synthesis. Fourth, magnesium-dependent phosphatidate cytidylyltransferase catalyzes the conversion of PA into CDP-diacylglycerol. Fifth, CDP-diacylglycerol--glycerol-3-phosphate 3-phosphatidyltransferase synthesizes phosphatidylglycerophosphate (PGP). Sixth, phosphatidylglycerophosphatase and protein-tyrosine phosphatase dephosphorylates PGP to form phosphatidylglycerol (PG). Last, cardiolipin synthase catalyzes the synthesis of cardiolipin by transferring a phosphatidyl group from a second CDP-diacylglycerol to PG. It requires a divalent metal cation cofactor.

## Reactions among these elements
1. Dihydroxyacetone phosphate + NADH => Glycerol 3-phosphate + NAD; catalysed by Glycerol-3-phosphate dehydrogenase [NAD(+)], cytoplasmic (Gpd1)
2. Isopentadecanoyl-CoA + Glycerol 3-phosphate => Coenzyme A + LysoPA(i-15:0/0:0); catalysed by Glycerol-3-phosphate acyltransferase

## Proteins
Glycerol-3-phosphate dehydrogenase [NAD(+)], cytoplasmic (Gpd1, P13707); Glycerol-3-phosphate dehydrogenase [NAD(+)], cytoplasmic (Gpd1, Q5DTS5); 1-Acyl-sn-glycerol-3-phosphate acyltransferase epsilon (Agpat5, Q9D1E8); 1-acyl-sn-glycerol-3-phosphate acyltransferase epsilon (Agpat5, Q8CGN6); Phosphatidate cytidylyltransferase 2 (Cds2, Q99L43); Phosphatidate cytidylyltransferase 2 (Cds2, Q6NSU1); CDP-diacylglycerol--glycerol-3-phosphate 3-phosphatidyltransferase, mitochondrial (Pgs1, Q8BHF7); CDP-diacylglycerol--glycerol-3-phosphate 3-phosphatidyltransferase, mitochondrial (Pgs1, Q8R4R7); Phosphatidylglycerophosphatase and protein-tyrosine phosphatase 1 (Ptpmt1, Q66GT5); Phosphatidylglycerophosphatase and protein-tyrosine phosphatase 1 (Ptpmt1, Q9D622); Glycerol-3-phosphate acyltransferase; Cardiolipin synthase

## Genes in the diagram
Gpam, Crls1

## Metabolites
Coenzyme A; Cytidine monophosphate; Cytidine triphosphate; Dihydroxyacetone phosphate; Glycerol 3-phosphate; Hydrogen Ion; Isopentadecanoyl-CoA; LysoPA(i-15:0/0:0); NAD; NADH; PA(i-15:0/16:0); PG(16:0/16:0); Phosphate; Pyrophosphate; Water